Cardiolipin Biosynthesis CL(16:0/i-16:0/17:0/i-22:0) (SMP0513177)

Organism: Mus musculus
Category: Metabolite Pathway / Metabolic

Description
Cardiolipin (CL) is an important component of the inner mitochondrial membrane where it constitutes about 20% of the total lipid composition. It is essential for the optimal function of numerous enzymes that are involved in mitochondrial energy metabolism (Wikipedia). Cardiolipin biosynthesis occurs mainly in the mitochondria, but there also exists an alternative synthesis route for CDP-diacylglycerol that takes place in the endoplasmic reticulum. This second route may supplement this pathway. All membrane-localized enzymes are coloured dark green in the image. First, dihydroxyacetone phosphate (or glycerone phosphate) from glycolysis is used by the cytosolic enzyme glycerol-3-phosphate dehydrogenase [NAD(+)] to synthesize sn-glycerol 3-phosphate. Second, the mitochondrial outer membrane enzyme glycerol-3-phosphate acyltransferase esterifies an acyl-group to the sn-1 position of sn-glycerol 3-phosphate to form 1-acyl-sn-glycerol 3-phosphate (lysophosphatidic acid or LPA). Third, the enzyme 1-acyl-sn-glycerol-3-phosphate acyltransferase converts LPA into phosphatidic acid (PA or 1,2-diacyl-sn-glycerol 3-phosphate) by esterifying an acyl-group to the sn-2 position of the glycerol backbone. PA is then transferred to the inner mitochondrial membrane to continue cardiolipin synthesis. Fourth, magnesium-dependent phosphatidate cytidylyltransferase catalyzes the conversion of PA into CDP-diacylglycerol. Fifth, CDP-diacylglycerol--glycerol-3-phosphate 3-phosphatidyltransferase synthesizes phosphatidylglycerophosphate (PGP). Sixth, phosphatidylglycerophosphatase and protein-tyrosine phosphatase dephosphorylates PGP to form phosphatidylglycerol (PG). Last, cardiolipin synthase catalyzes the synthesis of cardiolipin by transferring a phosphatidyl group from a second CDP-diacylglycerol to PG. It requires a divalent metal cation cofactor.

Reactions among these elements
1. Dihydroxyacetone phosphate + NADH => Glycerol 3-phosphate + NAD; enzyme: Glycerol-3-phosphate dehydrogenase [NAD(+)], cytoplasmic (Gpd1)

Proteins
Glycerol-3-phosphate dehydrogenase [NAD(+)], cytoplasmic (Gpd1, P13707); Glycerol-3-phosphate dehydrogenase [NAD(+)], cytoplasmic (Gpd1, Q5DTS5); 1-Acyl-sn-glycerol-3-phosphate acyltransferase epsilon (Agpat5, Q9D1E8); 1-acyl-sn-glycerol-3-phosphate acyltransferase epsilon (Agpat5, Q8CGN6); Phosphatidate cytidylyltransferase 2 (Cds2, Q99L43); Phosphatidate cytidylyltransferase 2 (Cds2, Q6NSU1); CDP-diacylglycerol--glycerol-3-phosphate 3-phosphatidyltransferase, mitochondrial (Pgs1, Q8BHF7); CDP-diacylglycerol--glycerol-3-phosphate 3-phosphatidyltransferase, mitochondrial (Pgs1, Q8R4R7); Phosphatidylglycerophosphatase and protein-tyrosine phosphatase 1 (Ptpmt1, Q66GT5); Phosphatidylglycerophosphatase and protein-tyrosine phosphatase 1 (Ptpmt1, Q9D622); Glycerol-3-phosphate acyltransferase; Cardiolipin synthase

Genes in the diagram
Gpam, Crls1

Metabolites
Coenzyme A; Cytidine monophosphate; Cytidine triphosphate; Dihydroxyacetone phosphate; Glycerol 3-phosphate; Hydrogen Ion; Isohexadecanoyl-CoA; LysoPA(16:0/0:0); NAD; NADH; PG(16:0/16:0); Phosphate; Pyrophosphate; Water

References
PMID 3027100, PMID 3755721, PMID 3015943, PMID 1721057, PMID 16682971, PMID 16141072